Pathway: Polyketide sugar unit biosynthesis - Salmonella enterica subsp. enterica serovar Typhimurium LT2
KEGG pathway stm00523
Organism: Salmonella enterica subsp. enterica serovar Typhimurium LT2 (Prokaryotes > Bacteria > Enterobacteria > Salmonella)
Derived from the reference map by orthology, which does not show that the pathway is active here.
Class: Metabolism > Metabolism of terpenoids and polyketides

[dTDP-L-Rha biosynthesis, Glc-1P => dTDP-L-Rha (module M00793, complete in this genome)]
Step 1: D-Glucose 1-phosphate => dTDP-glucose. dTTP + D-Glucose 1-phosphate <=> Diphosphate + dTDP-glucose (R02328, EC 2.7.7.24). Catalysed by glucose-1-phosphate thymidylyltransferase: rfbA (STM2095).
Step 2: dTDP-glucose => dTDP-4-oxo-6-deoxy-D-glucose. dTDP-glucose <=> dTDP-4-oxo-6-deoxy-D-glucose + H2O (R06513, EC 4.2.1.46). Catalysed by dTDP-glucose 4,6-dehydratase: rfbB (STM2097), rffG (STM3922).
Step 3: dTDP-4-oxo-6-deoxy-D-glucose <=> dTDP-4-dehydro-beta-L-rhamnose (R06514, EC 5.1.3.13). Catalysed by dTDP-4-dehydrorhamnose 3,5-epimerase: rfbC (STM2094).
Step 4: dTDP-4-dehydro-beta-L-rhamnose => dTDP-L-rhamnose. dTDP-L-rhamnose + NADP+ <=> dTDP-4-dehydro-beta-L-rhamnose + NADPH + H+ (R02777, EC 1.1.1.133). Catalysed by dTDP-4-dehydrorhamnose reductase: rfbD (STM2096).

[Compounds on the reference map, across all species]
D-Glucose 1-phosphate; dTDP-4-dehydro-beta-L-rhamnose; dTDP-glucose; dTDP-6-deoxy-beta-L-talose; dTDP-L-rhamnose; dTDP-4-amino-4,6-dideoxy-D-glucose; dTDP-D-glucuronate; dTDP-3,4-dioxo-2,6-dideoxy-D-glucose; dTDP-D-fucose; dTDP-4-dimethylamino-4,6-dideoxy-5-C-methyl-D-allose; dTDP-4-oxo-5-C-methyl-L-rhamnose; dTDP-4-amino-4,6-dideoxy-5-C-methyl-D-allose; dTDP-4-oxo-6-deoxy-D-glucose; dTDP-3-oxo-6-deoxy-D-glucose; dTDP-3-oxo-4,6-dideoxy-D-glucose; dTDP-3-amino-3,4,6-trideoxy-D-glucose; dTDP-D-desosamine; dTDP-6-deoxy-D-allose; dTDP-3-methyl-4-oxo-2,6-dideoxy-L-allose; dTDP-L-mycarose; Maltol; dTDP-L-megosamine; dTDP-L-olivose; dTDP-L-oleandrose; dTDP-4-oxo-2,6-dideoxy-D-glucose; dTDP-3-amino-3,6-dideoxy-D-glucose; dTDP-4-oxo-6-deoxy-D-allose; dTDP-4-oxo-2,6-dideoxy-L-mannose; dTDP-4-oxo-2,6-dideoxy-D-allose; dTDP-D-mycaminose; dTDP-3-amino-2,3,6-trideoxy-4-keto-D-glucose; dTDP-5-dimethyl-L-lyxose; dTDP-3-oxo-2,6-dideoxy-D-glucose; dTDP-2,6-dideoxy-D-kanosamine; dTDP-D-angolosamine; dTDP-4-oxo-2,3,6-trideoxy-D-glucose; dTDP-4-amino-2,3,4,6-tetradeoxy-D-glucose; dTDP-D-forosamine; dTDP-3-methyl-4-oxo-2,6-dideoxy-D-glucose; dTDP-3-amino-3,6-dideoxy-alpha-D-galactopyranose; dTDP-3-dimethylamino-3,6-dideoxy-alpha-D-galactopyranose; dTDP-3-dehydro-6-deoxy-alpha-D-galactopyranose; dTDP-3-acetamido-3,6-dideoxy-alpha-D-galactopyranose; dTDP-alpha-D-fucofuranose; dTDP-3-O-methyl-4-oxo-2,6-dideoxy-L-mannose; dTDP-3-N,N-dimethylamino-2,3,6-trideoxy-4-keto-D-glucose; dTDP-3-N,N-dimethylamino-4-oxo-2,3,6-trideoxy-L-allose; dTDP-4-hydroxyamino-4,6-dideoxy-alpha-D-glucose; dTDP-4-deoxy-4-thio-alpha-D-digitoxose; dTDP-3-O-methyl-beta-L-rhamnose; dTDP-4-oxo-alpha-D-xylose; dTDP-4-oxo-2-deoxy-alpha-D-pentos-2-ene; dTDP-4-oxo-2-deoxy-beta-L-xylose; dTDP-4-amino-2,4-dideoxy-beta-L-xylose; dTDP-4-methylamino-2,4-dideoxy-beta-L-xylose; dTDP-4-ethylamino-3-O-methyl-2,4-dideoxy-L-threo-pentopyranose; dTDP-3-methyl-4-oxo-alpha-D-ribopyranose; dTDP-madurosamine

[Modules complete in this genome]
- dTDP-L-Rha biosynthesis, Glc-1P => dTDP-L-Rha (M00793)

[Related pathways]
- Novobiocin biosynthesis; Amino sugar and nucleotide sugar metabolism; Streptomycin biosynthesis
